GCA_003086385 (mjrimon/Sulfolobus-panGEM): genome-scale metabolic model of an organism or community that the file does not name
File GCA_003086385.xml in the GitHub repository mjrimon/Sulfolobus-panGEM.
gapseq version: 1.3.1 fb7fbcb7; Sequence DB md5sum: 2277ddf (2024-11-06, Archaea)

The model has 620 reactions, 624 metabolites and 69 genes. Metabolites by compartment: cytosol 518, extracellular space 101, periplasm 5.
The model file names no subsystems; reactions are grouped by the subsystem or pathway that their identifiers have in BiGG, VMH, KEGG or MetaCyc, so a group may be only a fragment of its pathway.

Subsystems (reactions, genes):
- Exchange and demand reactions: 103, 0
- Transport: 91, 24
- Reactions with no subsystem: 75, 1
- oleate beta-oxidation: 50, 3
- valproate beta-oxidation: 45, 3
- 2-methyl-branched fatty acid beta-oxidation: 42, 3
- fatty acid beta-oxidation I: 41, 2
- phenylacetate degradation I (aerobic): 41, 2
- benzoyl-CoA degradation I (aerobic): 41, 2
- fatty acid beta-oxidation II (peroxisome): 41, 2
- benzoyl-CoA biosynthesis: 41, 2
- fatty acid beta-oxidation VI (peroxisome): 41, 2
- methyl ketone biosynthesis (engineered): 41, 2
- platensimycin biosynthesis: 41, 2
- adipate biosynthesis: 41, 2
- adipate degradation: 41, 2
- (8E,10E)-dodeca-8,10-dienol biosynthesis: 35, 3
- Spodoptera littoralis pheromone biosynthesis: 34, 2
- pyruvate fermentation to hexanol (engineered): 32, 2
- fatty acid salvage: 29, 2
- 3-hydroxypropanoate/4-hydroxybutanate cycle: 25, 3
- pyruvate fermentation to butanoate: 22, 2
- L-glutamate degradation V (via hydroxyglutarate): 22, 2
- glutaryl-CoA degradation: 22, 2
- pyruvate fermentation to butanol I: 22, 2
- pyruvate fermentation to butanol II (engineered): 22, 2
- unsaturated, even numbered fatty acid beta-oxidation: 22, 2
- docosahexaenoate biosynthesis III (6-desaturase, mammals): 22, 2
- (4Z,7Z,10Z,13Z,16Z)-docosapentaenoate biosynthesis (6-desaturase): 22, 2
- (R)- and (S)-3-hydroxybutanoate biosynthesis (engineered): 20, 1
- 4-hydroxybenzoate biosynthesis III (plants): 19, 1
- androstenedione degradation: 19, 1
- cholesterol degradation to androstenedione I (cholesterol oxidase): 19, 1
- cholesterol degradation to androstenedione II (cholesterol dehydrogenase): 19, 1
- 2-methylpropene degradation: 19, 1
- methyl tert-butyl ether degradation: 19, 1
- androstenedione degradation II (anaerobic): 19, 1
- Purine metabolism: 17, 0
- Transport, extracellular: 16, 3
- Porphyrin and chlorophyll metabolism: 14, 0
- Methane metabolism: 13, 0
- adenosine nucleotides degradation I: 12, 1
- guanine and guanosine salvage II: 12, 1
- guanosine nucleotides degradation II: 12, 1
- guanosine nucleotides degradation I: 12, 1
- EXC-STARCH-N27: 11, 2
- Terpenoid backbone biosynthesis: 11, 0
- glycogen degradation II: 10, 2
- Pyrimidine metabolism: 9, 0
- Transport, Mitochondrial: 8, 3
- starch degradation II: 8, 2
- tetrahydromethanopterin biosynthesis: 8, 0
- glycine biosynthesis II: 7, 3
- glycine cleavage: 7, 3
- 2-oxoisovalerate decarboxylation to isobutanoyl-CoA: 7, 3
- 2-oxoglutarate decarboxylation to succinyl-CoA: 7, 3
- pyruvate decarboxylation to acetyl CoA: 7, 3
- Pantothenate and CoA biosynthesis: 7, 0
- Pentose phosphate pathway: 7, 0
- beta-alanine biosynthesis II: 6, 3
- chorismate biosynthesis from 3-dehydroquinate: 6, 5
- UMP biosynthesis I: 5, 4
- UMP biosynthesis II: 5, 4
- UMP biosynthesis III: 5, 4
- diethylphosphate degradation: 5, 1
- FOLATE-SYN-GS1: 5, 1
- Dummy subsystem: 5, 1
- L-histidine biosynthesis: 5, 4
- Vitamins & Cofactor Biosynthesis: 5, 0
- quinate degradation I: 4, 2
- ethylmalonyl-CoA pathway: 4, 2
- PWY-8425: 4, 2
- L-valine degradation I: 4, 2
- inosine-5'-phosphate biosynthesis I: 4, 3
- inosine-5'-phosphate biosynthesis III: 4, 3
- glycogen degradation I: 4, 1
- starch degradation V: 4, 1
- sucrose biosynthesis II: 4, 1
- starch degradation I: 4, 1
- Riboflavin metabolism: 4, 0
- Glycolysis / Gluconeogenesis: 4, 0
- factor 430 biosynthesis: 4, 0
- acetate conversion to acetyl-CoA: 3, 1
- L-isoleucine biosynthesis V: 3, 1
- lupulone and humulone biosynthesis: 3, 1
- colupulone and cohumulone biosynthesis: 3, 1
- ethanol degradation III: 3, 1
- ethanol degradation IV: 3, 1
- ethanol degradation II: 3, 1
- cis-genanyl-CoA degradation: 3, 1
- chitin degradation to ethanol: 3, 1
- adlupulone and adhumulone biosynthesis: 3, 1
- reductive glycine pathway of autotrophic CO2 fixation: 3, 1
- PWY-8328: 3, 1
- phosphate acquisition: 3, 1
- quinate degradation II: 3, 2
- shikimate degradation I: 3, 1
- PYR-TO-BUT-NADPH: 3, 1
- L-isoleucine degradation I: 3, 1
- gallate degradation III (anaerobic): 3, 1
- propanoate fermentation to 2-methylbutanoate: 3, 1
- 3-hydroxypropanoate cycle: 3, 3
- glyoxylate assimilation: 3, 3
- Transport, Outer Membrane Porin: 3, 0
- Arginine and proline metabolism: 3, 0
- Propanoate metabolism: 3, 0
- One carbon pool by folate: 3, 0
- Nicotinate and nicotinamide metabolism: 3, 0
- Folate biosynthesis: 3, 0
- NAD salvage pathway V (PNC V cycle): 2, 2
- pyridine nucleotide cycling (plants): 2, 2
- NAD biosynthesis from 2-amino-3-carboxymuconate semialdehyde: 2, 2
- NAD salvage pathway II (PNC IV cycle): 2, 2
- NAD de novo biosynthesis IV (anaerobic): 2, 2
- NAD de novo biosynthesis III: 2, 2
- NAD salvage pathway I (PNC VI cycle): 2, 2
- NAD de novo biosynthesis I (from aspartate): 2, 2
- citrate degradation: 2, 2
- pyrimidine deoxyribonucleotides de novo biosynthesis II: 2, 1
- adenine and adenosine salvage II: 2, 1
- trehalose degradation VI (periplasmic): 2, 1
- D-galactose degradation I (Leloir pathway): 2, 1
- acrylate degradation: 2, 2
- propanoyl-CoA degradation II: 2, 2
- 3-dehydroquinate biosynthesis I: 2, 2
- 4-hydroxyphenylacetate degradation: 2, 1
- arsenate detoxification I: 2, 4
- Inorganic Ion Transport and Metabolism: 2, 2
- Transport, chloroplast: 2, 3
- Transport, Inner Membrane: 2, 1
- Cysteine and methionine metabolism: 2, 0
- Pyruvate metabolism: 2, 0
- Citrate cycle (TCA cycle): 2, 0
- Amino sugar and nucleotide sugar metabolism: 2, 0
- Nucleotide Salvage Pathway: 2, 0
- Tyrosine metabolism: 2, 0
- Glycine, serine and threonine metabolism: 2, 0
- Taurine and hypotaurine metabolism: 2, 0
- Vitamins and Cofactor Biosynthesis: 2, 0
- coenzyme M biosynthesis I: 2, 0
- 5-hydroxybenzimidazolyl adenosylcobamide biosynthesis from adenosylcobinamide-GDP: 2, 0
- succinate to chytochrome c oxidase via cytochrome c6: 1, 1
- succinate to cytochrome c oxidase via plastocyanin: 1, 1
- aerobic respiration I (cytochrome c): 1, 1
- arsenite oxidation I (respiratory): 1, 1
- Fe(II) oxidation: 1, 1
- aerobic respiration II (cytochrome c) (yeast): 1, 1
- arsenite to oxygen electron transfer (via azurin): 1, 1
- NADPH to cytochrome c oxidase via plastocyanin: 1, 1
- PWY1: 1, 1
- superoxide radicals degradation: 1, 1
- ethylene biosynthesis III (microbes): 1, 1
- reductive TCA cycle II: 1, 1
- glycine biosynthesis III: 1, 1
- creatinine degradation I: 1, 2
- glycine betaine degradation I: 1, 2
- creatinine degradation II: 1, 2
- L-arginine degradation VII (arginase 3 pathway): 1, 1
- L-ornithine degradation I (L-proline biosynthesis): 1, 1
- L-proline biosynthesis II (from arginine): 1, 1
- L-tyrosine biosynthesis II: 1, 1
- GDP-mannose biosynthesis: 1, 1
- glycogen biosynthesis I (from ADP-D-Glucose): 1, 1
- starch biosynthesis: 1, 1
- glucosylglycerol biosynthesis: 1, 1
- cyanide detoxification II: 1, 1
- glycolysis III (from glucose): 1, 2
- gluconeogenesis I: 1, 2
- glycolysis I (from glucose 6-phosphate): 1, 2
- heterolactic fermentation: 1, 2
- Bifidobacterium shunt: 1, 2
- glycolysis V (Pyrococcus): 1, 2
- glycolysis IV (plant cytosol): 1, 2
- formaldehyde assimilation I (serine pathway): 1, 2
- Entner-Doudoroff pathway III (semi-phosphorylative): 1, 2
- glycolysis II (from fructose 6-phosphate): 1, 2
- Rubisco shunt: 1, 2
- Rapoport-Luebering glycolytic shunt: 1, 2
- gluconeogenesis III: 1, 2
- photorespiration II: 1, 2
- PWY-8404: 1, 2
- BIFIDOSHUNT2: 1, 2
- 3-dimethylallyl-4-hydroxybenzoate biosynthesis: 1, 1
- L-tyrosine biosynthesis I: 1, 1
- shikimate degradation II: 1, 1
- L-lysine biosynthesis IV: 1, 1
- L-lysine degradation XI (mammalian): 1, 1
- L-lysine biosynthesis V: 1, 1
- L-lysine degradation V: 1, 1
- L-lysine degradation II (L-pipecolate pathway): 1, 1
- phenylmercury acetate degradation: 1, 2
- acrylate degradation II: 1, 2
- gallate biosynthesis: 1, 1
- CMP-3-deoxy-D-manno-octulosonate biosynthesis: 1, 1
- CMP-8-amino-3,8-dideoxy-D-manno-octulosonate biosynthesis: 1, 1
- L-leucine degradation I: 1, 1
- polyhydroxybutanoate biosynthesis: 1, 1
- 4-oxopentanoate degradation: 1, 1
- methylerythritol phosphate pathway I: 1, 1
- methylerythritol phosphate pathway II: 1, 1
- PI-ABC-TRANS: 1, 2
- arsenate detoxification III (mycothiol): 1, 2
- arsenate detoxification II: 1, 2
- roxarsone degradation I: 1, 2
- IMPSYN-HIGH-HCO3: 1, 2
- 1,3-propanediol biosynthesis (engineered): 1, 1
- L-selenocysteine biosynthesis I (bacteria): 1, 1
- L-selenocysteine biosynthesis II (archaea and eukaryotes): 1, 1
- tRNA charging: 1, 1
- 4-toluenecarboxylate degradation: 1, 2
- L-carnitine degradation I: 1, 2
- citrate lyase activation: 1, 2
- uracil degradation III: 1, 1
- PWY-8120: 1, 1
- Tropane, piperidine and pyridine alkaloid biosynthesis: 1, 0
- Alanine, aspartate and glutamate metabolism: 1, 0
- NAD/NADH phosphorylation and dephosphorylation: 1, 0
- Fatty Acid Degradation: 1, 0
- Alternate Carbon Metabolism: 1, 0
- superpathway of chorismate metabolism: 1, 0
- L-lysine degradation IX: 1, 0
- beta-Alanine metabolism: 1, 0
- Glyoxylate and dicarboxylate metabolism: 1, 0
- Glycerophospholipid metabolism: 1, 0
- Valine, leucine and isoleucine biosynthesis: 1, 0
- Toluene degradation: 1, 0
- Phenylalanine metabolism: 1, 0
- Synthesis and degradation of ketone bodies: 1, 0
- Lysine degradation: 1, 0
- Thiamine metabolism: 1, 0
- Cofactor and Prosthetic Group Biosynthesis: 1, 0
- glycine betaine biosynthesis IV (from glycine): 1, 0
- Threonine and Lysine Metabolism: 1, 0
- FUM transport: 1, 0
- Glycine and Serine Metabolism: 1, 0
- Lipid & Cell Wall Metabolism: 1, 0
- Sulfur metabolism: 1, 0
- 5'-deoxyadenosine degradation I: 1, 0
- 5,6-dimethylbenzimidazole biosynthesis II (anaerobic): 1, 0

Biomass reaction Archaeal biomass reaction: 24.3315 H2O + 30.2005 ATP + 0.00206377 NAD + 0.000938079 AMP + 4.69039e-05 CoA + 9.38079e-05 NADH + 9.38079e-05 Acetyl-CoA + 0.36112 L-Glutamine + 0.36112 L-Glutamate + 0.370191 L-Alanine + 0.566341 Glycine + 0.146995 CTP + 0.15872 UTP + 0.222795 L-Proline + 9.38079e-05 NADP + 0.000375231 NADPH + 0.153632 L-Tyrosine + 0.236855 GTP + 0.113382 L-Histidine + 9.38079e-05 Tetrahydrofolate + 0.205221 L-Aspartate + 0.0254954 dCTP + 0.480738 L-Leucine + 0.425748 L-Valine + 0.25851 L-Threonine + 0.374159 L-Isoleucine + 0.157033 L-Methionine + 0.26758 L-Arginine + 0.447857 L-Lysine + 0.299894 L-Serine + 4.69039e-05 Succinyl-CoA + 0.0788002 L-Cysteine + 0.039251 dATP + 0.039251 TTP + 0.0254954 dGTP + 0.205221 L-Asparagine + 0.24377 L-Phenylalanine + 0.0753987 L-Tryptophan + 0.0245777 Putrescine + 0.000750463 Coenzyme F420-2 + 0.0193244 CoM + 0.000469039 HTP + 0.00187616 Factor F430 + 0.00440897 Homospermidine + 2.3452e-05 coenzyme F390 (adenosine) + 2.3452e-05 coenzyme F390 (guanosine) + 0.0221387 tetrahydrosarcinapterin + 0.00440897 Coalpha-[alpha-(5-hydroxybenzimidazolyl)]-Cobeta-adenosylcobamide + 0.00244823 2-O-(3’-hydroxy)phytanyl-3-O-phytanyl-sn-glycero-l-phosphoethanolamine + 0.0091582 2-O-(3’-hydroxy)phytanyl-3-O-phytanyl-sn-glycerol-1-phospho-3’’-sn-glycerol + 0.0122412 2-O-(3'-hydroxyl)phytanyl-3-O-phytanyl-sn-glycero-1-phospho-myo-inositol + 0.0104277 2-O-(3’-hydroxy)phytanyl-3-O-phytanyl-sn-glycero-l-phosphoserine + 0.000634726 2,3-O-phytanyl-sn-glycero-1-phosphoethanolamine + 0.000634726 2,3-di-O-phytanyl-sn-glycerol-1-phospho-3’-sn-glycerol + 0.00244823 2,3-O-phytanyl-sn-glycero-1-phospho-myo-inositol + 0.00117878 2,3-O-phytanyl-sn-glycero-1-phosphoserine + 0.0146894 glucosaminyl archaetidyl-myo-inositol + 0.00120667 Glycogen => 30 H+ + 0.868838 PPi + 30 Phosphate + 29.9981 ADP + Biomass